Path2Models BMID000000140473: Butanoate metabolism
Organism: Alicycliphilus denitrificans (strain JCM 14587 / BC)
28 reactions and 109 genes.
The model assigns no subsystems; reactions are grouped by the KEGG pathway of their KEGG reaction, so a group may be only a fragment of its pathway. Arrows are two-way because the pipeline did not curate directions.

1. Butanoyl-CoA:oxygen 2-oxidoreductase (MNXR54960_i), EC 1.3.3.6, 1.3.8.1, 1.3.8.7, 1.3.99.-, 1.3.99.2, 1.3.99.3
   H(+) + crotonoyl-CoA(4-) + FADH2 <=> H(+) + butanoyl-CoA + FAD  (intracellular)
   Genes: Alide_1568 or Alide_0119 or Alide_0138 or Alide_0162 or Alide_0188 or Alide_0367 or Alide_1776 or Alide_2404 or Alide_2901 or Alide_2930 or Alide_3700

2. Butanoyl-CoA:(acceptor) 2,3-oxidoreductase (MNXR410_i), EC 1.3.1.44, 1.3.8.1, 1.3.99.2
   H(+) + NADH(2-) + crotonoyl-CoA(4-) <=> butanoyl-CoA + NAD(+)  (intracellular)
   Genes: Alide_1568 or Alide_0119 or Alide_0138 or Alide_0162 or Alide_0188 or Alide_0367 or Alide_1776 or Alide_2404 or Alide_2901 or Alide_2930 or Alide_3700

3. butanal:NAD+ oxidoreductase (CoA-acylating) (MNXR5687_i), EC 1.2.1.10, 1.2.1.57
   H(+) + NADH(2-) + butanoyl-CoA <=> butanal + CoA + NAD(+)  (intracellular)
   Genes: Alide_0338

4. R03545 (MNXR5472_i), EC 1.1.1.-
   H(+) + butanal + NADPH <=> butan-1-ol + NADP(+)  (intracellular)

5. R03544 (MNXR15352_i), EC 1.1.1.-
   H(+) + NADH(2-) + butanal <=> butan-1-ol + NAD(+)  (intracellular)

6. (S)-3-Hydroxybutanoyl-CoA:NAD+ oxidoreductase (MNXR2899_i), EC 1.1.1.157, 1.1.1.211, 1.1.1.35
   H(+) + NADH(2-) + acetoacetyl-CoA(4-) <=> (S)-3-hydroxybutanoyl-CoA(4-) + NAD(+)  (intracellular)
   Genes: Alide_0677 or Alide_1563 or Alide_3290 or Alide_3762 or Alide_0560 or Alide_1780

7. (S)-3-Hydroxybutanoyl-CoA hydro-lyase (MNXR1863_i), EC 4.2.1.-, 4.2.1.116, 4.2.1.17, 4.2.1.55
   H2O + crotonoyl-CoA(4-) <=> (S)-3-hydroxybutanoyl-CoA(4-)  (intracellular)
   Genes: Alide_0027 or Alide_2911 or Alide_3652 or MetaCyc_GHGY_6_MONOMER or MetaCyc_GHGY_27_MONOMER or MetaCyc_GHGY_94_MONOMER or MetaCyc_GHGY_166_MONOMER or MetaCyc_GHGY_191_MONOMER or MetaCyc_GHGY_686_MONOMER or MetaCyc_GHGY_1315_MONOMER or MetaCyc_GHGY_1804_MONOMER or MetaCyc_GHGY_1975_MONOMER or MetaCyc_GHGY_2355_MONOMER or MetaCyc_GHGY_2396_MONOMER or MetaCyc_GHGY_2442_MONOMER or MetaCyc_GHGY_2921_MONOMER or MetaCyc_GHGY_2928_MONOMER or MetaCyc_GHGY_2952_MONOMER or MetaCyc_GHGY_2992_MONOMER or MetaCyc_GHGY_3017_MONOMER or MetaCyc_GHGY_3334_MONOMER or MetaCyc_GHGY_3339_MONOMER or MetaCyc_GHGY_3346_MONOMER or MetaCyc_GHGY_3384_MONOMER or MetaCyc_GHGY_3577_MONOMER or MetaCyc_GHGY_3705_MONOMER or MetaCyc_GHGY_3813_MONOMER or MetaCyc_GHGY_3853_MONOMER or MetaCyc_GHGY_3973_MONOMER or MetaCyc_GHGY_4226_MONOMER

8. (S)-3-Hydroxybutanoyl-CoA:NADP+ oxidoreductase (MNXR5688_i), EC 1.1.1.157, 1.1.1.35
   H(+) + acetoacetyl-CoA(4-) + NADPH <=> (S)-3-hydroxybutanoyl-CoA(4-) + NADP(+)  (intracellular)
   Genes: Alide_0560 or Alide_1780 or Alide_0677 or Alide_1563 or Alide_3290 or Alide_3762

9. Succinate-semialdehyde:NADP+ oxidoreductase (MNXR4910_i), EC 1.2.1.16, 1.2.1.79
   2 H(+) + succinate(2-) + NADPH <=> 4-oxobutanoate + H2O + NADP(+)  (intracellular)
   Genes: Alide_0272 or Alide_1110 or Alide_2764 or MetaCyc_GHGY_2802_MONOMER

10. (R)-3-Hydroxybutanoyl-CoA:NADP+ oxidoreductase (MNXR11014_i), EC 1.1.1.36
   H(+) + acetoacetyl-CoA(4-) + NADPH <=> (R)-3-hydroxybutanoyl-CoA(4-) + NADP(+)  (intracellular)
   Genes: Alide_2263 or Alide_2843

11. R04254 (MNXR36007_i), EC 2.3.1.-
   CoA + poly(3-hydroxybutyrate) <=> (R)-3-hydroxybutanoyl-CoA(4-)  (intracellular)
   Genes: Alide_2261 or Alide_2845 or Alide_4063

12. (3R)-3-Hydroxybutanoyl-CoA hydro-lyase (MNXR154_i), EC 1.1.1.36, 4.2.1.55
   H2O + crotonoyl-CoA(4-) <=> (R)-3-hydroxybutanoyl-CoA(4-)  (intracellular)

13. butanal:NADP+ oxidoreductase (CoA-acylating) (MNXR6304_i), EC 1.2.1.10, 1.2.1.57
   H(+) + butanoyl-CoA + NADPH <=> butanal + CoA + NADP(+)  (intracellular)

14. Succinate-semialdehyde:NAD+ oxidoreductase (MNXR4909_i), EC 1.2.1.16, 1.2.1.24
   2 H(+) + NADH(2-) + succinate(2-) <=> 4-oxobutanoate + H2O + NAD(+)  (intracellular)
   Genes: Alide_0272 or Alide_1110 or Alide_2764

15. (R)-3-Hydroxybutanoate:NAD+ oxidoreductase (MNXR943_i), EC 1.1.1.30
   (R)-3-hydroxybutanoate + NAD(+) <=> H(+) + NADH(2-) + acetoacetate  (intracellular)
   Genes: Alide_1315 or MetaCyc_GHGY_1328_MONOMER

16. (S)-3-hydroxy-3-methylglutaryl-CoA acetoacetate-lyase (acetyl-CoA-forming) (MNXR2984_i), EC 4.1.3.4
   acetoacetate + acetyl-CoA(4-) <=> (3S)-3-hydroxy-3-methylglutaryl-CoA(5-)  (intracellular)
   Genes: Alide_1325 or Alide_2283 or Alide_2789 or Alide_3795 or MetaCyc_GHGY_3849_MONOMER

17. succinyl-CoA:acetoacetate CoA-transferase (MNXR3946_i), EC 2.8.3.5
   acetoacetate + succinyl-CoA(5-) <=> acetoacetyl-CoA(4-) + succinate(2-)  (intracellular)
   Genes: Alide_2427 or Alide_2428

18. Acetyl-CoA:acetyl-CoA C-acetyltransferase (MNXR341_i), EC 2.3.1.16, 2.3.1.9
   CoA + acetoacetyl-CoA(4-) <=> 2 acetyl-CoA(4-)  (intracellular)
   Genes: Alide_0140 or Alide_0168 or Alide_1564 or Alide_1599 or Alide_2185 or Alide_2262 or Alide_2635 or Alide_2705 or Alide_2936 or Alide_3281 or Alide_3761 or Alide_3830 or Alide_3913

19. Acetyl-CoA:formate C-acetyltransferase (MNXR4175_i), EC 1.97.1.4, 2.3.1.54
   CoA + pyruvate <=> acetyl-CoA(4-) + formate  (intracellular)
   Genes: Alide_0631 or Alide_2039 or Alide_2226 or Alide_2227 or Alide_2228 or Alide_2340 or Alide_2341 or Alide_2406 or Alide_2407 or Alide_2409 or Alide_2410 or Alide_2668

20. pyruvate:ferredoxin 2-oxidoreductase (CoA-acetylating) (MNXR56605_i), EC 1.2.7.-, 1.2.7.1
   H(+) + CO(2) + reduced ferredoxin + acetyl-CoA(4-) <=> CoA + oxidized ferredoxin + pyruvate  (intracellular)
   Genes: Alide_0631 or Alide_2039 or Alide_2226 or Alide_2227 or Alide_2228 or Alide_2340 or Alide_2341 or Alide_2406 or Alide_2407 or Alide_2409 or Alide_2410 or Alide_2668

21. pyruvate:pyruvate acetaldehydetransferase (decarboxylating) (MNXR392_i), EC 2.2.1.6, 4.1.3.18
   H(+) + 2 pyruvate <=> CO(2) + 2-acetyllactate  (intracellular)
   Genes: Alide_1761 or Alide_1762 or Alide_2691 or Alide_3414 or MetaCyc_GHGY_1787_MONOMER

22. (R)-Malate:NAD+ oxidoreductase (decarboxylating) (MNXR3382_i), EC 1.1.1.83
   (R)-malate(2-) + NAD(+) <=> NADH(2-) + CO(2) + pyruvate  (intracellular)
   Genes: Alide_2759 or Alide_3103

23. Butanoyl-CoA:acetate CoA-transferase (MNXR980_i), EC 2.8.3.8
   acetyl-CoA(4-) + butyrate <=> butanoyl-CoA + acetate  (intracellular)
   Genes: MetaCyc_GHGY_2461_MONOMER

24. Acetoacetate:CoA ligase (AMP-forming) (MNXR302_i), EC 6.2.1.16
   diphosphate(3-) + acetoacetyl-CoA(4-) + AMP <=> CoA + acetoacetate + ATP  (intracellular)
   Genes: Alide_0089

25. Succinate:ubiquinone oxidoreductase (MNXR35686_i), EC 1.3.5.1
   succinate(2-) + Ubiquinone <=> Ubiquinol + fumarate(2-)  (intracellular)
   Genes: Alide_1958 or Alide_1959 or Alide_1960 or Alide_1961

26. Maleate cis-trans-isomerase (MNXR3385_i), EC 5.2.1.1
   fumarate(2-) <=> maleate(2-)  (intracellular)
   Genes: Alide_1002 or Alide_2434

27. (R)-3-((R)-3-Hydroxybutanoyloxy)-butanoate hydroxybutanoylhydrolase (MNXR6261_i), EC 3.1.1.22
   H2O + (R)-3-[(R)-3-hydroxybutanoyloxy]butanoate <=> H(+) + 2 (R)-3-hydroxybutanoate  (intracellular)
   Genes: Alide_1916 or MetaCyc_GHGY_1944_MONOMER

28. R05118 (MNXR36153_i), EC 3.1.1.75
   (R)-3-[(R)-3-hydroxybutanoyloxy]butanoate + Poly[(R)-3-hydroxybutanoate]x <=> H2O + poly(3-hydroxybutyrate)  (intracellular)
   Genes: Alide_2275

Genes: Alide_1568, Alide_0119, Alide_0138, Alide_0162, Alide_0188, Alide_0367, Alide_1776, Alide_2404, Alide_2901, Alide_2930, Alide_3700, Alide_0677, Alide_1563, Alide_3290, Alide_3762, Alide_0560, Alide_1780, Alide_0027, Alide_2911, Alide_3652, MetaCyc_GHGY_6_MONOMER, MetaCyc_GHGY_27_MONOMER, MetaCyc_GHGY_94_MONOMER, MetaCyc_GHGY_166_MONOMER, MetaCyc_GHGY_191_MONOMER, MetaCyc_GHGY_686_MONOMER, MetaCyc_GHGY_1315_MONOMER, MetaCyc_GHGY_1804_MONOMER, MetaCyc_GHGY_1975_MONOMER, MetaCyc_GHGY_2355_MONOMER, MetaCyc_GHGY_2396_MONOMER, MetaCyc_GHGY_2442_MONOMER, MetaCyc_GHGY_2921_MONOMER, MetaCyc_GHGY_2928_MONOMER, MetaCyc_GHGY_2952_MONOMER, MetaCyc_GHGY_2992_MONOMER, MetaCyc_GHGY_3017_MONOMER, MetaCyc_GHGY_3334_MONOMER, MetaCyc_GHGY_3339_MONOMER, MetaCyc_GHGY_3346_MONOMER, MetaCyc_GHGY_3384_MONOMER, MetaCyc_GHGY_3577_MONOMER, MetaCyc_GHGY_3705_MONOMER, MetaCyc_GHGY_3813_MONOMER, MetaCyc_GHGY_3853_MONOMER, MetaCyc_GHGY_3973_MONOMER, MetaCyc_GHGY_4226_MONOMER, Alide_0140, Alide_0168, Alide_1564, Alide_1599, Alide_2185, Alide_2262, Alide_2635, Alide_2705, Alide_2936, Alide_3281, Alide_3761, Alide_3830, Alide_3913, Alide_1325, Alide_2283, Alide_2789, Alide_3795, MetaCyc_GHGY_3849_MONOMER, Alide_1315, MetaCyc_GHGY_1328_MONOMER, Alide_2427, Alide_2428, Alide_0272, Alide_1110, Alide_2764, MetaCyc_GHGY_2802_MONOMER, Alide_1761, Alide_1762, Alide_2691, Alide_3414, MetaCyc_GHGY_1787_MONOMER, Alide_2263, Alide_2843, Alide_1916, MetaCyc_GHGY_1944_MONOMER, Alide_0089, Alide_2261, Alide_2845, Alide_4063, Alide_2275, Alide_0338, Alide_2759, Alide_3103, Alide_1002, Alide_2434, Alide_0631, Alide_2039, Alide_2226, Alide_2227, Alide_2228, Alide_2340, Alide_2341, Alide_2406, Alide_2407, Alide_2409, Alide_2410, Alide_2668, Alide_1958, Alide_1959, Alide_1960, Alide_1961, MetaCyc_GHGY_2461_MONOMER